Pathway: Microbial metabolism in diverse environments - Kushneria marisflavi (part 2 of 2)
KEGG pathway kma01120
Organism: Kushneria marisflavi (Prokaryotes > Bacteria > other Gammaproteobacteria > Kushneria)
Derived from the reference map by orthology, which does not show that the pathway is active here.

[Further reactions]
* L-Glutamate <=> L-Glutamyl-tRNA(Glu). tRNA(Glu) + L-Glutamate + ATP <=> L-Glutamyl-tRNA(Glu) + Diphosphate + AMP (R05578, EC 6.1.1.17). Catalysed by glutamyl-tRNA synthetase: B9H00_02160.
* L-Glutamyl-tRNA(Glu) <=> (S)-4-Amino-5-oxopentanoate. L-Glutamyl-tRNA(Glu) + NADPH + H+ <=> (S)-4-Amino-5-oxopentanoate + tRNA(Glu) + NADP+ (R04109, EC 1.2.1.70). Catalysed by glutamyl-tRNA reductase: B9H00_15095.
* (S)-4-Amino-5-oxopentanoate <=> 5-Aminolevulinate. 5-Aminolevulinate <=> (S)-4-Amino-5-oxopentanoate (R02272, EC 5.4.3.8). Catalysed by glutamate-1-semialdehyde 2,1-aminomutase: B9H00_09570.
* 5-Aminolevulinate <=> Porphobilinogen. 2 5-Aminolevulinate <=> Porphobilinogen + 2 H2O (R00036, EC 4.2.1.24). Catalysed by porphobilinogen synthase: B9H00_07200, B9H00_12580.
* Porphobilinogen <=> Hydroxymethylbilane. 4 Porphobilinogen + H2O <=> Hydroxymethylbilane + 4 Ammonia (R00084, EC 2.5.1.61). Catalysed by hydroxymethylbilane synthase: B9H00_07460.
* Hydroxymethylbilane <=> Uroporphyrinogen III. Hydroxymethylbilane <=> Uroporphyrinogen III + H2O (R03165, EC 4.2.1.75). Catalysed by uroporphyrinogen-III synthase: B9H00_07455.
* Uroporphyrinogen III <=> Precorrin 2. 2 S-Adenosyl-L-methionine + Uroporphyrinogen III <=> 2 S-Adenosyl-L-homocysteine + Precorrin 2 (R03194, EC 2.1.1.107). Catalysed by uroporphyrin-III C-methyltransferase: B9H00_01505, B9H00_07160; uroporphyrin-III C-methyltransferase: B9H00_07450.
* 3-Phospho-D-glycerate <=> 3-Phosphonooxypyruvate. 3-Phospho-D-glycerate + NAD+ <=> 3-Phosphonooxypyruvate + NADH + H+ (R01513, EC 1.1.1.95). Catalysed by D-3-phosphoglycerate dehydrogenase / 2-oxoglutarate reductase: B9H00_01415, B9H00_06110, B9H00_07840.
* D-Fructose 6-phosphate <=> D-Fructose 1,6-bisphosphate. Diphosphate + D-Fructose 6-phosphate <=> Orthophosphate + D-Fructose 1,6-bisphosphate (R00764, EC 2.7.1.90). Catalysed by ATP-dependent phosphofructokinase / diphosphate-dependent phosphofructokinase: B9H00_01310.
* D-Ribose 5-phosphate <=> 5-Phospho-alpha-D-ribose 1-diphosphate. ATP + D-Ribose 5-phosphate <=> AMP + 5-Phospho-alpha-D-ribose 1-diphosphate (R01049, EC 2.7.6.1). Catalysed by ribose-phosphate pyrophosphokinase: B9H00_15070.
* L-Lysine <=> N6-Hydroxy-L-lysine. L-Lysine + Oxygen + NADPH + H+ <=> N6-Hydroxy-L-lysine + NADP+ + H2O (R00448, EC 1.14.13.59). Catalysed by lysine N6-hydroxylase: B9H00_05600.
* N6-Hydroxy-L-lysine <=> N6-Acetyl-N6-hydroxy-L-lysine. Acetyl-CoA + N6-Hydroxy-L-lysine <=> CoA + N6-Acetyl-N6-hydroxy-L-lysine (R03168, EC 2.3.1.102). Catalysed by acetyl CoA:N6-hydroxylysine acetyl transferase: B9H00_05610.
* N6-Acetyl-N6-hydroxy-L-lysine <=> N2-Citryl-N6-acetyl-N6-hydroxy-L-lysine. Citrate + N6-Acetyl-N6-hydroxy-L-lysine + ATP <=> N2-Citryl-N6-acetyl-N6-hydroxy-L-lysine + AMP + Diphosphate (R10090, EC 6.3.2.38). Catalysed by N2-citryl-N6-acetyl-N6-hydroxylysine synthase: B9H00_05615.
* N2-Citryl-N6-acetyl-N6-hydroxy-L-lysine <=> Aerobactin. N2-Citryl-N6-acetyl-N6-hydroxy-L-lysine + N6-Acetyl-N6-hydroxy-L-lysine + ATP <=> Aerobactin + AMP + Diphosphate (R10091, EC 6.3.2.39). Catalysed by aerobactin synthase: B9H00_05605.
* D-Lysine <=> 6-Amino-2-oxohexanoate. D-Lysine + 2-Oxo acid <=> 6-Amino-2-oxohexanoate + D-Amino acid (R02851, EC 2.6.1.21). Catalysed by D-alanine transaminase: B9H00_05335.
* L-Serine <=> O-Acetyl-L-serine. L-Serine + Acetyl-CoA <=> O-Acetyl-L-serine + CoA (R00586, EC 2.3.1.30). Catalysed by serine O-acetyltransferase: B9H00_01695, B9H00_08585, B9H00_15655.
* Hydrogen sulfide + O-Acetyl-L-serine <=> Acetate + L-Cysteine. O-Acetyl-L-serine + Hydrogen sulfide <=> L-Cysteine + Acetate (R00897, EC 2.5.1.47). Catalysed by cysteine synthase: B9H00_14635.
* L-Serine <=> 5,10-Methylenetetrahydromethanopterin. L-Serine + 5,6,7,8-Tetrahydromethanopterin <=> 5,10-Methylenetetrahydromethanopterin + Glycine + H2O (R09099, EC 2.1.2.1). Catalysed by glycine hydroxymethyltransferase: glyA.
* 2-Phospho-D-glycerate <=> 3-Phospho-D-glycerate (R01518, EC 5.4.2.12). Catalysed by 2,3-bisphosphoglycerate-independent phosphoglycerate mutase: B9H00_07980.
* alpha-D-Glucose 6-phosphate <=> beta-D-Fructose 6-phosphate (R02740, EC 5.3.1.9). Catalysed by glucose-6-phosphate isomerase: B9H00_14015.
* 4-Hydroxybenzoate <=> Phenol. 4-Hydroxybenzoate <=> Phenol + CO2 (R01238, EC 4.1.1.61). Catalysed by flavin prenyltransferase: B9H00_09880.
* 3,4-Dihydroxybenzoate <=> 3-Carboxy-cis,cis-muconate. 3,4-Dihydroxybenzoate + Oxygen <=> 3-Carboxy-cis,cis-muconate (R01631, EC 1.13.11.3). Catalysed by protocatechuate 3,4-dioxygenase, alpha subunit: B9H00_10020; protocatechuate 3,4-dioxygenase, beta subunit: B9H00_10025.
* Formate <=> CO2. Formate + NAD+ <=> H+ + CO2 + NADH (R00519, EC 1.17.1.9). Catalysed by formate dehydrogenase major subunit: B9H00_10850, B9H00_11145; formate dehydrogenase iron-sulfur subunit: B9H00_10855, B9H00_11150; formate dehydrogenase subunit delta: B9H00_11140; formate dehydrogenase subunit gamma: B9H00_10860, B9H00_11155.
* Formaldehyde <=> Formate. Formaldehyde + NAD+ + H2O <=> Formate + NADH + H+ (R00604, EC 1.2.1.46). Catalysed by glutathione-independent formaldehyde dehydrogenase: B9H00_06825.
* S-(Hydroxymethyl)glutathione <=> S-Formylglutathione. S-(Hydroxymethyl)glutathione + NAD+ <=> S-Formylglutathione + NADH + H+ (R06983, EC 1.1.1.284). Catalysed by S-(hydroxymethyl)glutathione dehydrogenase / alcohol dehydrogenase: B9H00_07705, B9H00_13805.
* S-Formylglutathione <=> Formate. S-Formylglutathione + H2O <=> Formate + Glutathione (R00527, EC 3.1.2.12). Catalysed by S-formylglutathione hydrolase: B9H00_02785.
* D-Gluconic acid <=> 6-Phospho-D-gluconate. ATP + D-Gluconic acid <=> ADP + 6-Phospho-D-gluconate (R01737, EC 2.7.1.12). Catalysed by gluconokinase: B9H00_03955.
* L-Aspartate 4-semialdehyde <=> (2S,4S)-4-Hydroxy-2,3,4,5-tetrahydrodipicolinate. L-Aspartate 4-semialdehyde + Pyruvate <=> (2S,4S)-4-Hydroxy-2,3,4,5-tetrahydrodipicolinate + H2O (R10147, EC 4.3.3.7). Catalysed by 4-hydroxy-tetrahydrodipicolinate synthase: B9H00_03320.
* Ectoine <=> 5-Hydroxyectoine. Ectoine + 2-Oxoglutarate + Oxygen <=> 5-Hydroxyectoine + Succinate + CO2 (R08050, EC 1.14.11.55). Catalysed by ectoine hydroxylase: B9H00_06335.
* 5-Hydroxyectoine <=> (2S,3S)-2-Acetamido-3-hydroxy-4-aminobutyrate. 5-Hydroxyectoine + H2O <=> (2S,3S)-2-Acetamido-3-hydroxy-4-aminobutyrate (R13638, EC 3.5.4.44). Catalysed by ectoine hydrolase: B9H00_03900.
* (2S,3S)-2-Acetamido-3-hydroxy-4-aminobutyrate <=> 4-Amino-L-allothreonine. (2S,3S)-2-Acetamido-3-hydroxy-4-aminobutyrate + H2O <=> 4-Amino-L-allothreonine + Acetate (R13639, EC 3.5.1.125). Catalysed by N2-acetyl-L-2,4-diaminobutanoate deacetylase: B9H00_03895.
* Xanthine <=> Urate. Xanthine + NAD+ + H2O <=> Urate + NADH + H+ (R02103, EC 1.17.1.4). Catalysed by xanthine dehydrogenase YagR molybdenum-binding subunit: B9H00_06055, B9H00_06070; xanthine dehydrogenase YagS FAD-binding subunit: B9H00_06060, B9H00_06075; xanthine dehydrogenase small subunit: B9H00_05530; xanthine dehydrogenase large subunit: B9H00_05535; xanthine dehydrogenase YagT iron-sulfur-binding subunit: B9H00_06065, B9H00_06080.
* 5-Hydroxyisourate <=> 5-Hydroxy-2-oxo-4-ureido-2,5-dihydro-1H-imidazole-5-carboxylate. 5-Hydroxyisourate + H2O <=> 5-Hydroxy-2-oxo-4-ureido-2,5-dihydro-1H-imidazole-5-carboxylate (R06601, EC 3.5.2.17). Catalysed by 5-hydroxyisourate hydrolase: B9H00_05545, B9H00_09045, B9H00_16495.
* (S)-Allantoin <=> Allantoate. (S)-Allantoin + H2O <=> Allantoate (R02425, EC 3.5.2.5). Catalysed by allantoinase: B9H00_07285.
* Ammonia <=> L-Glutamine. ATP + L-Glutamate + Ammonia <=> ADP + Orthophosphate + L-Glutamine (R00253, EC 6.3.1.2). Catalysed by glutamine synthetase: B9H00_10410, B9H00_15150, B9H00_15175.
* Allantoate <=> (S)-Ureidoglycine. Allantoate + H2O <=> (S)-Ureidoglycine + Ammonia + CO2 (R02423, EC 3.5.3.9). Catalysed by allantoate deiminase: B9H00_07305.
* (S)-Allantoin <=> (R)(-)-Allantoin (R03925, EC 5.1.99.3). Catalysed by allantoin racemase: B9H00_07280.
* Urate <=> 5-Hydroxyisourate. Urate + NADH + H+ + Oxygen <=> 5-Hydroxyisourate + NAD+ + H2O (R09514, EC 1.14.13.113). Catalysed by FAD-dependent urate hydroxylase: B9H00_05520.
* Acrylic acid <=> Acrylamide. Acrylic acid + Ammonia <=> Acrylamide + H2O (R05551, EC 3.5.1.4). Catalysed by amidase: B9H00_05560, B9H00_07295, B9H00_14125.
* 3'-Phosphoadenylyl sulfate <=> Adenylyl sulfate. 3'-Phosphoadenylyl sulfate + H2O <=> Adenylyl sulfate + Orthophosphate (R00508, EC 3.1.3.7). Catalysed by 3'(2'), 5'-bisphosphate nucleotidase: B9H00_16170.
* O-Succinyl-L-homoserine + Hydrogen sulfide <=> L-Homocysteine + Succinate (R01288, EC 2.5.1.-). Catalysed by O-succinylhomoserine sulfhydrylase: B9H00_01610.
* Hydrogen sulfide <=> Polysulfide. n Hydrogen sulfide + n Quinone <=> Polysulfide + n Hydroquinone (R10152, EC 1.8.5.4). Catalysed by sulfide:quinone oxidoreductase: B9H00_06425.
* Thiosulfate <=> Sulfite. Thiosulfate + Cyanide ion <=> Sulfite + Thiocyanate (R01931, EC 2.8.1.1). Catalysed by thiosulfate/3-mercaptopyruvate sulfurtransferase: B9H00_00930, B9H00_14135; thiosulfate sulfurtransferase: B9H00_02890.
* Thiosulfate <=> Hydrogen sulfide. Thiosulfate + Menaquinol <=> Sulfite + Hydrogen sulfide + Menaquinone (R10149, EC 1.8.5.5). Catalysed by thiosulfate reductase / polysulfide reductase chain A: B9H00_09830.
* Thiosulfate <=> Tetrathionate. Tetrathionate + 2 e- <=> 2 Thiosulfate (R10150). Catalysed by tetrathionate reductase subunit B: B9H00_09835.
* Parapyruvate <=> Pyruvate. Parapyruvate <=> 2 Pyruvate (R00008, EC 4.1.3.17). Catalysed by 4-hydroxy-4-methyl-2-oxoglutarate aldolase: B9H00_05935.
* D-Glucose 1-phosphate <=> UDP-glucose. UTP + D-Glucose 1-phosphate <=> Diphosphate + UDP-glucose (R00289, EC 2.7.7.9). Catalysed by UTP--glucose-1-phosphate uridylyltransferase: B9H00_00185.
* UDP-glucose <=> UDP-glucuronate. UDP-glucose + H2O + 2 NAD+ <=> UDP-glucuronate + 2 NADH + 2 H+ (R00286, EC 1.1.1.22). Catalysed by UDPglucose 6-dehydrogenase: B9H00_00190, B9H00_10110.
* 4-Carboxy-4-hydroxy-2-oxoadipate <=> Pyruvate + Oxaloacetate. 4-Carboxy-4-hydroxy-2-oxoadipate <=> Oxaloacetate + Pyruvate (R00350, EC 4.1.3.17). Catalysed by 4-hydroxy-4-methyl-2-oxoglutarate aldolase: B9H00_05935.
* O-Phospho-L-serine <=> L-Serine. O-Phospho-L-serine + H2O <=> L-Serine + Orthophosphate (R00582, EC 3.1.3.3). Catalysed by phosphoserine phosphatase: B9H00_14035.
* (R)-Lactate <=> Pyruvate. (R)-Lactate + NAD+ <=> Pyruvate + NADH + H+ (R00704, EC 1.1.1.28). Catalysed by D-lactate dehydrogenase (quinone): B9H00_07720; D-lactate dehydrogenase: B9H00_07420.
* Ethanol <=> Acetaldehyde. Ethanol + NADP+ <=> Acetaldehyde + NADPH + H+ (R00746, EC 1.1.1.2). Catalysed by alcohol dehydrogenase (NADP+): B9H00_03430.
* Ethanol <=> Acetaldehyde. Ethanol + NAD+ <=> Acetaldehyde + NADH + H+ (R00754, EC 1.1.1.1). Catalysed by S-(hydroxymethyl)glutathione dehydrogenase / alcohol dehydrogenase: B9H00_07705, B9H00_13805.
* D-Fructose 1-phosphate <=> Glycerone phosphate. D-Fructose 1-phosphate <=> Glycerone phosphate + D-Glyceraldehyde (R02568, EC 4.1.2.13). Catalysed by fructose-bisphosphate aldolase, class I: B9H00_10750.
* D-Glucose 1-phosphate <=> alpha-D-Glucose. D-Glucose 1-phosphate + H2O <=> alpha-D-Glucose + Orthophosphate (R00947, EC 3.1.3.10). Catalysed by glucose-1-phosphatase: B9H00_10915.
* alpha-D-Glucose <=> beta-D-Glucose (R01602, EC 5.1.3.3). Catalysed by aldose 1-epimerase: B9H00_03945, B9H00_09980.
* beta-D-Glucose <=> D-Glucono-1,5-lactone. beta-D-Glucose + NAD+ <=> D-Glucono-1,5-lactone + NADH + H+ (R01520, EC 1.1.1.47). Catalysed by glucose 1-dehydrogenase: B9H00_02425.
* D-Glucono-1,5-lactone <=> D-Gluconic acid. D-Glucono-1,5-lactone + H2O <=> D-Gluconic acid (R01519, EC 3.1.1.17). Catalysed by gluconolactonase: B9H00_01460, B9H00_05785, B9H00_12330.
* beta-D-Glucose <=> D-Glucono-1,5-lactone. beta-D-Glucose + NADP+ <=> D-Glucono-1,5-lactone + NADPH + H+ (R01521, EC 1.1.1.47). Catalysed by glucose 1-dehydrogenase: B9H00_02425.
* beta-D-Glucose <=> beta-D-Glucose 6-phosphate. ATP + beta-D-Glucose <=> ADP + beta-D-Glucose 6-phosphate (R01600, EC 2.7.1.2). Catalysed by glucokinase: B9H00_13070.
* alpha-D-Glucose <=> alpha-D-Glucose 6-phosphate. ATP + alpha-D-Glucose <=> ADP + alpha-D-Glucose 6-phosphate (R01786, EC 2.7.1.2). Catalysed by glucokinase: B9H00_13070.
* D-Glucose 1-phosphate <=> alpha-D-Glucose 6-phosphate (R00959, EC 5.4.2.2). Catalysed by phosphoglucomutase: B9H00_09680; phosphomannomutase / phosphoglucomutase: B9H00_12310.
* Butanoyl-CoA <=> Crotonoyl-CoA. Butanoyl-CoA + NAD+ <=> Crotonoyl-CoA + NADH + H+ (R01171, EC 1.3.1.44). Catalysed by enoyl-[acyl-carrier protein] reductase / trans-2-enoyl-CoA reductase (NAD+): B9H00_04725.
* Benzoyl phosphate <=> Benzoate. Benzoyl phosphate + H2O <=> Benzoate + Orthophosphate (R01421, EC 3.6.1.7). Catalysed by acylphosphatase: B9H00_00080.
* Pyridoxine <=> Pyridoxal. Pyridoxine + NADP+ <=> Pyridoxal + NADPH + H+ (R01708, EC 1.1.1.65). Catalysed by pyridoxine 4-dehydrogenase: B9H00_03565.
* Pyridoxamine <=> Pyridoxal. Pyridoxamine + H2O + Oxygen <=> Pyridoxal + Ammonia + Hydrogen peroxide (R01710, EC 1.4.3.5). Catalysed by pyridoxamine 5'-phosphate oxidase: B9H00_00325.
* Pyridoxine <=> Pyridoxal. Pyridoxine + Oxygen <=> Pyridoxal + Hydrogen peroxide (R01711, EC 1.4.3.5). Catalysed by pyridoxamine 5'-phosphate oxidase: B9H00_00325.
* L-Homoserine <=> O-Phospho-L-homoserine. ATP + L-Homoserine <=> ADP + O-Phospho-L-homoserine (R01771, EC 2.7.1.39). Catalysed by homoserine kinase type II: B9H00_06210.
* O-Phospho-L-homoserine <=> L-Threonine. O-Phospho-L-homoserine + H2O <=> L-Threonine + Orthophosphate (R01466, EC 4.2.3.1). Catalysed by threonine synthase: B9H00_12135.
* L-Threonine <=> Glycine. L-Threonine <=> Glycine + Acetaldehyde (R00751, EC 4.1.2.48). Catalysed by threonine aldolase: B9H00_03190.
* L-Homoserine <=> L-Aspartate 4-semialdehyde. L-Homoserine + NAD+ <=> L-Aspartate 4-semialdehyde + NADH + H+ (R01773, EC 1.1.1.3). Catalysed by homoserine dehydrogenase: B9H00_12130.
* L-Homoserine <=> L-Aspartate 4-semialdehyde. L-Homoserine + NADP+ <=> L-Aspartate 4-semialdehyde + NADPH + H+ (R01775, EC 1.1.1.3). Catalysed by homoserine dehydrogenase: B9H00_12130.
* L-Homoserine <=> O-Succinyl-L-homoserine. Succinyl-CoA + L-Homoserine <=> CoA + O-Succinyl-L-homoserine (R01777, EC 2.3.1.46). Catalysed by homoserine O-acetyltransferase/O-succinyltransferase: B9H00_11320.
* 2,4-Diketo-3-deoxy-L-fuconate <=> (S)-Lactate. 2,4-Diketo-3-deoxy-L-fuconate + H2O <=> (S)-Lactate + Pyruvate (R10691, EC 3.7.1.26). Catalysed by 2,4-didehydro-3-deoxy-L-rhamnonate hydrolase: B9H00_07070.
* D-Mannonate <=> D-Fructuronate. D-Mannonate + NAD+ <=> D-Fructuronate + NADH + H+ (R02454, EC 1.1.1.57). Catalysed by fructuronate reductase: B9H00_12900.
* epsilon-Caprolactone <=> 6-Hydroxyhexanoic acid. epsilon-Caprolactone + H2O <=> 6-Hydroxyhexanoic acid (R03751, EC 3.1.1.17). Catalysed by gluconolactonase: B9H00_01460, B9H00_05785, B9H00_12330.
* N-Succinyl-LL-2,6-diaminoheptanedioate <=> LL-2,6-Diaminoheptanedioate. N-Succinyl-LL-2,6-diaminoheptanedioate + H2O <=> Succinate + LL-2,6-Diaminoheptanedioate (R02734, EC 3.5.1.18). Catalysed by succinyl-diaminopimelate desuccinylase: B9H00_12420.
* LL-2,6-Diaminoheptanedioate <=> meso-2,6-Diaminoheptanedioate (R02735, EC 5.1.1.7). Catalysed by diaminopimelate epimerase: B9H00_07480.
* meso-2,6-Diaminoheptanedioate <=> L-Lysine. meso-2,6-Diaminoheptanedioate <=> L-Lysine + CO2 (R00451, EC 4.1.1.20). Catalysed by diaminopimelate decarboxylase: B9H00_07475.
* D-Fructose <=> D-Fructose 1-phosphate. Protein N(pi)-phospho-L-histidine + D-Fructose <=> Protein histidine + D-Fructose 1-phosphate (R03232, EC 2.7.1.202). Catalysed by fructose PTS system EIIBC or EIIC component: B9H00_03995.
* 2-Carboxy-2,5-dihydro-5-oxofuran-2-acetate <=> 3-Carboxy-cis,cis-muconate (R03307, EC 5.5.1.2). Catalysed by 3-carboxy-cis,cis-muconate cycloisomerase: B9H00_10035.
* 2-Carboxy-2,5-dihydro-5-oxofuran-2-acetate <=> 2-Oxo-2,3-dihydrofuran-5-acetate. 2-Carboxy-2,5-dihydro-5-oxofuran-2-acetate <=> 2-Oxo-2,3-dihydrofuran-5-acetate + CO2 (R03470, EC 4.1.1.44). Catalysed by 4-carboxymuconolactone decarboxylase: B9H00_09735; 3-oxoadipate enol-lactonase / 4-carboxymuconolactone decarboxylase: B9H00_10030.
* D-Allose 6-phosphate <=> D-Allulose 6-phosphate (R09030, EC 5.3.1.6). Catalysed by ribose 5-phosphate isomerase B: B9H00_10770.
* 3-Hydroxy-3-(4-methylpent-3-en-1-yl)glutaryl-CoA <=> 7-Methyl-3-oxo-6-octenoyl-CoA. 3-Hydroxy-3-(4-methylpent-3-en-1-yl)glutaryl-CoA <=> 7-Methyl-3-oxo-6-octenoyl-CoA + Acetate (R08090, EC 4.1.3.4). Catalysed by hydroxymethylglutaryl-CoA lyase: B9H00_08145.
* O-Phospho-L-serine <=> 3-Phosphonooxypyruvate. O-Phospho-L-serine + 2-Oxoglutarate <=> 3-Phosphonooxypyruvate + L-Glutamate (R04173, EC 2.6.1.52). Catalysed by phosphoserine aminotransferase: B9H00_15580.
* 2,3,4,5-Tetrahydrodipicolinate <=> (2S,4S)-4-Hydroxy-2,3,4,5-tetrahydrodipicolinate. 2,3,4,5-Tetrahydrodipicolinate + NAD+ + H2O <=> (2S,4S)-4-Hydroxy-2,3,4,5-tetrahydrodipicolinate + NADH + H+ (R04198, EC 1.17.1.8). Catalysed by 4-hydroxy-tetrahydrodipicolinate reductase: B9H00_11170.
* 2,3,4,5-Tetrahydrodipicolinate <=> (2S,4S)-4-Hydroxy-2,3,4,5-tetrahydrodipicolinate. 2,3,4,5-Tetrahydrodipicolinate + NADP+ + H2O <=> (2S,4S)-4-Hydroxy-2,3,4,5-tetrahydrodipicolinate + NADPH + H+ (R04199, EC 1.17.1.8). Catalysed by 4-hydroxy-tetrahydrodipicolinate reductase: B9H00_11170.
* 2,3,4,5-Tetrahydrodipicolinate <=> N-Succinyl-2-L-amino-6-oxoheptanedioate. Succinyl-CoA + 2,3,4,5-Tetrahydrodipicolinate + H2O <=> CoA + N-Succinyl-2-L-amino-6-oxoheptanedioate (R04365, EC 2.3.1.117). Catalysed by 2,3,4,5-tetrahydropyridine-2,6-dicarboxylate N-succinyltransferase: B9H00_12425.
* N-Succinyl-LL-2,6-diaminoheptanedioate <=> N-Succinyl-2-L-amino-6-oxoheptanedioate. N-Succinyl-LL-2,6-diaminoheptanedioate + 2-Oxoglutarate <=> N-Succinyl-2-L-amino-6-oxoheptanedioate + L-Glutamate (R04475, EC 2.6.1.17). Catalysed by acetylornithine/N-succinyldiaminopimelate aminotransferase: B9H00_04565.
* Chloroacetaldehyde <=> Chloroacetic acid. Chloroacetaldehyde + NAD+ + H2O <=> Chloroacetic acid + NADH + H+ (R05286, EC 1.2.1.3). Catalysed by aldehyde dehydrogenase (NAD+): B9H00_08345, B9H00_10275.
* Chloroacetic acid <=> Glycolate. Chloroacetic acid + H2O <=> Glycolate + Hydrochloric acid (R05287, EC 3.8.1.2, 3.8.1.3). Catalysed by 2-haloacid dehalogenase: B9H00_08295, B9H00_08335, B9H00_13080; haloacetate dehalogenase: B9H00_04435.
* trans-3-Chloro-2-propene-1-ol <=> trans-3-Chloroallyl aldehyde. trans-3-Chloro-2-propene-1-ol + NAD+ <=> trans-3-Chloroallyl aldehyde + NADH + H+ (R05233, EC 1.1.1.1). Catalysed by S-(hydroxymethyl)glutathione dehydrogenase / alcohol dehydrogenase: B9H00_07705, B9H00_13805.
* trans-3-Chloroallyl aldehyde <=> trans-3-Chloroacrylic acid. trans-3-Chloroallyl aldehyde + H2O <=> trans-3-Chloroacrylic acid + 2 H+ (R05237, EC 1.2.1.3). Catalysed by aldehyde dehydrogenase (NAD+): B9H00_08345, B9H00_10275.
* cis-3-Chloro-2-propene-1-ol <=> cis-3-Chloroallyl aldehyde. cis-3-Chloro-2-propene-1-ol + NAD+ <=> cis-3-Chloroallyl aldehyde + NADH + H+ (R05234, EC 1.1.1.1). Catalysed by S-(hydroxymethyl)glutathione dehydrogenase / alcohol dehydrogenase: B9H00_07705, B9H00_13805.
* cis-3-Chloroallyl aldehyde <=> cis-3-Chloroacrylic acid. cis-3-Chloroallyl aldehyde + H2O <=> cis-3-Chloroacrylic acid + 2 H+ (R05238, EC 1.2.1.3). Catalysed by aldehyde dehydrogenase (NAD+): B9H00_08345, B9H00_10275.
* Phenylpropanoate <=> cis-3-(Carboxy-ethyl)-3,5-cyclo-hexadiene-1,2-diol. Phenylpropanoate + Oxygen + NADH + H+ <=> cis-3-(Carboxy-ethyl)-3,5-cyclo-hexadiene-1,2-diol + NAD+ (R06782, EC 1.14.12.19). Catalysed by 3-phenylpropionate/trans-cinnamate dioxygenase ferredoxin reductase component: B9H00_12740.
* D-Mannonate <=> 2-Dehydro-3-deoxy-D-gluconate. D-Mannonate <=> 2-Dehydro-3-deoxy-D-gluconate + H2O (R05606, EC 4.2.1.8). Catalysed by mannonate dehydratase: B9H00_12905; mannonate dehydratase: B9H00_12880.
* 1-Hydroxymethylnaphthalene <=> 1-Naphthaldehyde. 1-Hydroxymethylnaphthalene + NAD+ <=> 1-Naphthaldehyde + NADH + H+ (R06917, EC 1.1.1.1). Catalysed by S-(hydroxymethyl)glutathione dehydrogenase / alcohol dehydrogenase: B9H00_07705, B9H00_13805.
* (2-Naphthyl)methanol <=> 2-Naphthaldehyde. (2-Naphthyl)methanol + NAD+ <=> 2-Naphthaldehyde + NADH + H+ (R06927, EC 1.1.1.1). Catalysed by S-(hydroxymethyl)glutathione dehydrogenase / alcohol dehydrogenase: B9H00_07705, B9H00_13805.
* 2-Phenylacetamide <=> Phenylacetic acid. 2-Phenylacetamide + H2O <=> Phenylacetic acid + Ammonia (R02540, EC 3.5.1.4). Catalysed by amidase: B9H00_05560, B9H00_07295, B9H00_14125.
* Benzamide <=> Benzoate. Benzamide + H2O <=> Benzoate + Ammonia (R05590, EC 3.5.1.4). Catalysed by amidase: B9H00_05560, B9H00_07295, B9H00_14125.
* Trinitrotoluene <=> 4-Hydroxylamino-2,6-dinitrotoluene. Trinitrotoluene + 2 NADPH + 2 H+ <=> 4-Hydroxylamino-2,6-dinitrotoluene + 2 NADP+ + H2O (R08014, EC 1.-.-.-). Catalysed by N-ethylmaleimide reductase: B9H00_07955, B9H00_10955.
* Trinitrotoluene <=> 4-Hydroxylamino-2,6-dinitrotoluene. Trinitrotoluene + 2 NADH + 2 H+ <=> 4-Hydroxylamino-2,6-dinitrotoluene + 2 NAD+ + H2O (R08017, EC 1.-.-.-). Catalysed by N-ethylmaleimide reductase: B9H00_07955, B9H00_10955.
* Trinitrotoluene <=> 2-Hydroxylamino-4,6-dinitrotoluene. Trinitrotoluene + 2 NADH + 2 H+ <=> 2-Hydroxylamino-4,6-dinitrotoluene + 2 NAD+ + H2O (R08042, EC 1.-.-.-). Catalysed by N-ethylmaleimide reductase: B9H00_07955, B9H00_10955.
* L-Fucose <=> L-Fucono-1,5-lactone. L-Fucose + NAD+ <=> L-Fucono-1,5-lactone + NADH + H+ (R08926, EC 1.1.1.122). Catalysed by D-threo-aldose 1-dehydrogenase: B9H00_02240.
* 2-Dehydro-3-deoxy-L-fuconate <=> 2,4-Diketo-3-deoxy-L-fuconate. 2-Dehydro-3-deoxy-L-fuconate + NAD+ <=> 2,4-Diketo-3-deoxy-L-fuconate + NADH + H+ (R10690, EC 1.1.1.434). Catalysed by 2-dehydro-3-deoxy-L-fuconate 4-dehydrogenase: B9H00_07075.
* Methanesulfonic acid <=> Sulfite. Methanesulfonic acid + Reduced FMN + Oxygen <=> FMN + Sulfite + H2O + Formaldehyde (R10206, EC 1.14.14.34, 1.14.14.5). Catalysed by FMN reductase: B9H00_06510.
* Oxamate <=> Ammonia + Oxalate. Oxamate + H2O <=> Oxalate + Ammonia (R11617, EC 3.5.1.126). Catalysed by oxamate amidohydrolase: B9H00_14465.

[Modules complete in this genome]
* Ectoine biosynthesis, aspartate => ectoine (M00033)
* Pentose phosphate pathway (Pentose phosphate cycle) (M00004)
* Pentose phosphate pathway, oxidative phase, glucose-6P => ribulose-5P (M00006)
* Pentose phosphate pathway, non-oxidative phase, fructose-6P => ribose-5P (M00007)
* Entner-Doudoroff pathway, glucose-6P => glyceraldehyde-3P + pyruvate (M00008)

[Related pathways]
* Glycolysis / Gluconeogenesis; Citrate cycle (TCA cycle); Pentose phosphate pathway; Fructose and mannose metabolism; Ascorbate and aldarate metabolism; Purine metabolism; Glycine, serine and threonine metabolism; Lysine biosynthesis; Lysine degradation; Tyrosine metabolism; Phenylalanine metabolism; Chlorocyclohexane and chlorobenzene degradation; Benzoate degradation; Inositol phosphate metabolism; Pyruvate metabolism; Chloroalkane and chloroalkene degradation; Naphthalene degradation; Aminobenzoate degradation; Glyoxylate and dicarboxylate metabolism; Nitrotoluene degradation; Styrene degradation; Methane metabolism; Carbon fixation by Calvin cycle; Other carbon fixation pathways; Vitamin B6 metabolism; Nicotinate and nicotinamide metabolism; Nitrogen metabolism; Sulfur metabolism
